# Nitrogen cycle - Paenibacillus polymyxa M1
KEGG pathway ppo01310
Organism: Paenibacillus polymyxa M1 (Prokaryotes > Bacteria > Bacilli > Paenibacillus)
The steps and any description are KEGG's general ones. This genome's genes are matched to them by orthology.
Class: Pathway map

[Assimilatory nitrate reduction, nitrate => ammonia (module M00531, complete in this genome)]
(1) Nitrate => Nitrite. Nitrite + Acceptor + H2O <=> Nitrate + Reduced acceptor (R00798, EC 1.7.99.-). Catalysed by nitrate reductase / nitrite oxidoreductase, alpha subunit: narG (PPM_3624); nitrate reductase / nitrite oxidoreductase, beta subunit: narH (PPM_3623); assimilatory nitrate reductase catalytic subunit: nasC (PPM_3190); nitrate reductase gamma subunit: narI (PPM_3621).
(2) Nitrite => Ammonia. Ammonia + 2 H2O + 6 Oxidized ferredoxin <=> Nitrite + 6 Reduced ferredoxin + 6 H+ (R00790, EC 1.7.7.1). Catalysed by ferredoxin-nitrite reductase: nirA (PPM_4515). Alternatively: Ammonia + 3 NAD+ + 2 H2O <=> Nitrite + 3 NADH + 3 H+ (R00787, EC 1.7.1.4). Catalysed by nitrite reductase [NAD(P)H] small subunit: nasE1 (PPM_0634), nasE3 (PPM_3186); nitrite reductase [NAD(P)H] large subunit: nasB (PPM_0633), nasD1 (PPM_3187), nasD3 (PPM_3191). Alternatively: Ammonia + 3 NADP+ + 2 H2O <=> Nitrite + 3 NADPH + 3 H+ (R00789, EC 1.7.1.4). Catalysed by nitrite reductase [NAD(P)H] small subunit: nasE1, nasE3; nitrite reductase [NAD(P)H] large subunit: nasB, nasD1, nasD3.

[Further reactions]
Nitrate => Nitrite. Nitrate + Hydroquinone <=> Nitrite + Quinone + H2O (R09497, EC 1.7.5.1). Catalysed by nitrate reductase / nitrite oxidoreductase, alpha subunit: narG; nitrate reductase / nitrite oxidoreductase, beta subunit: narH; nitrate reductase gamma subunit: narI.

[Modules complete in this genome]
Assimilatory nitrate reduction, nitrate => ammonia (M00531)
